Cardiolipin Biosynthesis CL(i-14:0/a-17:0/a-13:0/i-14:0) (SMP0061490, PW062442)

Organism: Homo sapiens
Category: Disease

Summary:
Cardiolipin (CL) is an important component of the inner mitochondrial membrane where it constitutes about 20% of the total lipid composition. It is essential for the optimal function of numerous enzymes that are involved in mitochondrial energy metabolism. (Wikipedia) Cardiolipin biosynthesis occurs mainly in the mitochondria, but there also exists an alternative synthesis route for CDP-diacylglycerol that takes place in the endoplasmic reticulum. This second route may supplement this pathway. All membrane-localized enzymes are coloured dark green in the image. First, dihydroxyacetone phosphate (or glycerone phosphate) from glycolysis is used by the cytosolic enzyme glycerol-3-phosphate dehydrogenase [NAD(+)] to synthesize sn-glycerol 3-phosphate. Second, the mitochondrial outer membrane enzyme glycerol-3-phosphate acyltransferase esterifies an acyl-group to the sn-1 position of sn-glycerol 3-phosphate to form 1-acyl-sn-glycerol 3-phosphate (lysophosphatidic acid or LPA). Third, the enzyme 1-acyl-sn-glycerol-3-phosphate acyltransferase converts LPA into phosphatidic acid (PA or 1,2-diacyl-sn-glycerol 3-phosphate) by esterifying an acyl-group to the sn-2 position of the glycerol backbone. PA is then transferred to the inner mitochondrial membrane to continue cardiolipin synthesis. Fourth, magnesium-dependent phosphatidate cytidylyltransferase catalyzes the conversion of PA into CDP-diacylglycerol. Fifth, CDP-diacylglycerol--glycerol-3-phosphate 3-phosphatidyltransferase synthesizes phosphatidylglycerophosphate (PGP). Sixth, phosphatidylglycerophosphatase and protein-tyrosine phosphatase dephosphorylates PGP to form phosphatidylglycerol (PG). Last, cardiolipin synthase catalyzes the synthesis of cardiolipin by transferring a phosphatidyl group from a second CDP-diacylglycerol to PG. It requires a divalent metal cation cofactor. Newly synthesized cardiolipins undergo remodeling, a process carried out by the enzyme tafazzin. A mutated tafazzin gene disrupts this post-synthetic remodeling and causes Barth syndrome (BTHS), an X-linked human disease (PMID: 16973164). BTHS patients seem to lack acyl specificity and consequently, many potential cardiolipin species can exist (PMID: 16226238).

Proteins:
Phosphatidate cytidylyltransferase 2 (CDS2, O95674); Cardiolipin synthase (CRLS1, Q9UJA2); CDP-diacylglycerol--glycerol-3-phosphate 3-phosphatidyltransferase, mitochondrial (PGS1, Q32NB8); Glycerol-3-phosphate acyltransferase 1, mitochondrial (GPAM, Q9HCL2); Glycerol-3-phosphate dehydrogenase [NAD(+)], cytoplasmic (GPD1, P21695); Phosphatidylglycerophosphatase and protein-tyrosine phosphatase 1 (PTPMT1, Q8WUK0); 1-acyl-sn-glycerol-3-phosphate acyltransferase epsilon (AGPAT5, Q9NUQ2)

Metabolites:
Anteisoheptadecanoyl-CoA; CDP-DG(a-13:0/i-14:0); CDP-DG(i-14:0/a-17:0); CL(i-14:0/a-17:0/a-13:0/i-14:0); Coenzyme A; Cytidine monophosphate; Cytidine triphosphate; Dihydroxyacetone phosphate; Glycerol 3-phosphate; Hydrogen Ion; Isotetradecanoyl-CoA; LPA(i-14:0/0:0); NAD; NADH; PA(i-14:0/a-17:0); PG(i-14:0/a-17:0); PGP(i-14:0/a-17:0); Phosphate; Pyrophosphate; Water

Steps:
1. NADH + Dihydroxyacetone phosphate + Hydrogen Ion => NAD + Glycerol 3-phosphate; catalyst: Glycerol-3-phosphate dehydrogenase [NAD(+)], cytoplasmic (GPD1)
2. Isotetradecanoyl-CoA + Glycerol 3-phosphate => Coenzyme A + LPA(i-14:0/0:0); catalyst: Glycerol-3-phosphate acyltransferase 1, mitochondrial (GPAM)
3. LPA(i-14:0/0:0) + Anteisoheptadecanoyl-CoA => Coenzyme A + PA(i-14:0/a-17:0); catalyst: 1-acyl-sn-glycerol-3-phosphate acyltransferase epsilon (AGPAT5)
4. PA(i-14:0/a-17:0) + Cytidine triphosphate => CDP-DG(i-14:0/a-17:0) + Pyrophosphate; catalyst: Phosphatidate cytidylyltransferase 2 (CDS2); EC 2.7.7.41
5. CDP-DG(i-14:0/a-17:0) + Glycerol 3-phosphate => Cytidine monophosphate + PGP(i-14:0/a-17:0); catalyst: CDP-diacylglycerol--glycerol-3-phosphate 3-phosphatidyltransferase, mitochondrial (PGS1); EC 2.7.8.5
6. Water + PGP(i-14:0/a-17:0) => PG(i-14:0/a-17:0) + Phosphate; catalyst: Phosphatidylglycerophosphatase and protein-tyrosine phosphatase 1 (PTPMT1)
7. PG(i-14:0/a-17:0) + CDP-DG(a-13:0/i-14:0) => Cytidine monophosphate + CL(i-14:0/a-17:0/a-13:0/i-14:0); catalyst: Cardiolipin synthase (CRLS1)

Linked pathways:
Glycolysis via Dihydroxyacetone phosphate

References:
PMID 16678169, PMID 21173190, PMID 22409430, PMID 18238778, PMID 16460752, PMID 24549054, PMID 7772607, PMID 14702039, PMID 17974005